One subsystem of AGORA2 Enterococcus faecalis FA2 2, a genome-scale metabolic model of Enterococcus faecalis FA2 2, version 2.01: 3 reactions and 2 genes.

reaction | equation | compartment | EC | gene rule | PMID
Phosphoglycolate Phosphatase | 2-phosphonatoglycolate(3-) + H2O -> glycolate + phosphate | cytosol | 3.1.3.18 | UCI_RS05850 | -
tartronate semialdehyde reductase irreversible | 2-Hydroxy-3-oxopropanoate + H+ + NADH -> D-glycerate + NAD+ | cytosol | - | UCI_RS17505 | -
tartronate semialdehyde reductase, NADP | 2-Hydroxy-3-oxopropanoate + H+ + NADPH <-> D-glycerate + NADP+ | cytosol | 1.1.1.60 | UCI_RS17505 | -

Genes: UCI_RS05850, UCI_RS17505

Subsystem: Glyoxylate and dicarboxylate metabolism